# Cardiolipin Biosynthesis CL(12:0/20:0/20:1(13Z)/20:1(13Z)) (PW008042)

Organism: Saccharomyces cerevisiae S288C
Source: YMDB

## Proteins
Probable 1-acyl-sn-glycerol-3-phosphate acyltransferase (SLC1, YDL052C, P33333); Glycerol-3-phosphate O-acyltransferase 1 (GPT1, YBL011W, P32784); Glycerol-3-phosphate O-acyltransferase 2 (GPT2, YKR067W, P36148); Lysophospholipid acyltransferase (ALE1, YOR175C, Q08548); CDP-diacylglycerol--glycerol-3-phosphate 3-phosphatidyltransferase (PGS1, YCL004W, P25578); Phosphatidate cytidylyltransferase (CDS1, YBR029C, P38221); Cardiolipin synthase (CRD1, YDL142C, Q07560); Lipase 5 (TGL5, YOR081C, Q12043); Lipase 4 (TGL4, YKR089C, P36165); Phosphatidylglycerophosphatase GEP4, mitochondrial (GEP4, YHR100C, P38812); Taz1p (N1NWI7); Cld1p (N1P9W4); Mitochondrial distribution and morphology protein 35 (MDM35, YKL053C-A, O60200); Mitochondrial distribution and morphology protein 10 (MDM10, YAL010C, P18409); Maintenance of mitochondrial morphology protein 1 (MMM1, YLL006W, P41800); Mitochondrial distribution and morphology protein 34 (MDM34, YGL219C, P53083); Phosphatidate cytidylyltransferase, mitochondrial (TAM41, YGR046W, P53230); Protein UPS1, mitochondrial (UPS1, YLR193C, Q05776); Lysophosphatidic acid:oleoyl-CoA acyltransferase 1 (LOA1, YPR139C, Q06508); Mitochondrial distribution and morphology protein 12 (MDM12, YOL009C, Q92328)

## Metabolites
Coenzyme A; Glycerol 3-phosphate; Pyrophosphate; LPA(16:0/0:0); Cytidine triphosphate; Palmityl-CoA; Dihydroxyacetone phosphate; Cytidine monophosphate; NADPH; NADP; hexadec-2-enoyl-CoA; palmitoyl-CoA; hydron; water; phosphate; PA(16:0/16:1(9Z)); CL(12:0/20:0/20:1(13Z)/20:1(13Z)); 1-MLCL(0:0/16:0/16:0/16:0); 2-MLCL(16:0/16:0/16:0/0:0); CDP-DG(12:0/20:0); CDP-DG(20:1(13Z)/20:1(13Z)); PA(12:0/20:0); PGP(12:0/20:0); PG(12:0/20:0); Glycerone phosphate

## Reactions of these enzymes among the pathway's metabolites
1. PA(12:0/20:0) + Hydrogen Ion + Cytidine triphosphate => Pyrophosphate + CDP-DG(12:0/20:0); enzyme: Phosphatidate cytidylyltransferase (CDS1), Phosphatidate cytidylyltransferase, mitochondrial (TAM41)
2. CDP-DG(12:0/20:0) + Glycerol 3-phosphate => PGP(12:0/20:0) + Hydrogen Ion + Cytidine monophosphate; enzyme: CDP-diacylglycerol--glycerol-3-phosphate 3-phosphatidyltransferase (PGS1)
3. PGP(12:0/20:0) + Water => Phosphate + PG(12:0/20:0); enzyme: Phosphatidylglycerophosphatase GEP4, mitochondrial (GEP4)
4. PG(12:0/20:0) + CDP-DG(20:1(13Z)/20:1(13Z)) => Cytidine monophosphate + Hydrogen Ion + CL(12:0/20:0/20:1(13Z)/20:1(13Z)); enzyme: Cardiolipin synthase (CRD1)
5. CL(12:0/20:0/20:1(13Z)/20:1(13Z)) => 1-MLCL(0:0/16:0/16:0/16:0); enzyme: Cld1p (N1P9W4)
6. 2-MLCL(16:0/16:0/16:0/0:0) => CL(12:0/20:0/20:1(13Z)/20:1(13Z)); enzyme: Taz1p (N1NWI7)